# One carbon pool by folate - Streptococcus pyogenes M1 GAS (serotype M1)
KEGG pathway spy00670
Organism: Streptococcus pyogenes M1 GAS (serotype M1) (Prokaryotes > Bacteria > Bacilli > Streptococcus)
Derived from the reference map by orthology, which does not show that the pathway is active here.
Class: Metabolism > Metabolism of cofactors and vitamins

C1-unit interconversion, prokaryotes (module M00140, complete in this genome):
1) Tetrahydrofolate <=> 5,10-Methylenetetrahydrofolate. 5,10-Methylenetetrahydrofolate + Glycine + H2O <=> Tetrahydrofolate + L-Serine (R00945, EC 2.1.2.1). Catalysed by glycine hydroxymethyltransferase: glyA (SPy_1145).
2) 5,10-Methylenetetrahydrofolate <=> 5,10-Methenyltetrahydrofolate. 5,10-Methylenetetrahydrofolate + NADP+ <=> 5,10-Methenyltetrahydrofolate + NADPH (R01220, EC 1.5.1.5). Catalysed by methylenetetrahydrofolate dehydrogenase (NADP+) / methenyltetrahydrofolate cyclohydrolase: folD (SPy_1502).
3) 5,10-Methenyltetrahydrofolate <=> 10-Formyltetrahydrofolate. 5,10-Methenyltetrahydrofolate + H2O <=> 10-Formyltetrahydrofolate + H+ (R01655, EC 3.5.4.9). Catalysed by methylenetetrahydrofolate dehydrogenase (NADP+) / methenyltetrahydrofolate cyclohydrolase: folD; methenyltetrahydrofolate cyclohydrolase: SPy_2084.
4) 10-Formyltetrahydrofolate <=> Tetrahydrofolate. Tetrahydrofolate + Formate + ATP <=> ADP + Orthophosphate + 10-Formyltetrahydrofolate (R00943, EC 6.3.4.3). Catalysed by formate--tetrahydrofolate ligase: fhs.1 (SPy_1213), fhs.2 (SPy_2085).

Further reactions:
  L-Methionine => S-Adenosyl-L-methionine. Orthophosphate + Diphosphate + S-Adenosyl-L-methionine <=> ATP + L-Methionine + H2O (R00177, EC 2.5.1.6). Catalysed by S-adenosylmethionine synthetase: SPy_0538, metK (SPy_1359).
  5,10-Methylenetetrahydrofolate <=> Dihydrofolate. dUMP + 5,10-Methylenetetrahydrofolate <=> Dihydrofolate + dTMP (R02101, EC 2.1.1.45). Catalysed by thymidylate synthase: thyA (SPy_0882).
  Dihydrofolate <=> Tetrahydrofolate. Tetrahydrofolate + NAD+ <=> Dihydrofolate + NADH + H+ (R00936, EC 1.5.1.3). Catalysed by dihydrofolate reductase: dyr (SPy_0883).
  Dihydrofolate <=> Tetrahydrofolate. Tetrahydrofolate + NADP+ <=> Dihydrofolate + NADPH + H+ (R00939, EC 1.5.1.3). Catalysed by dihydrofolate reductase: dyr.
  Folinic acid => 5,10-Methenyltetrahydrofolate. ATP + Folinic acid + H+ <=> ADP + Orthophosphate + 5,10-Methenyltetrahydrofolate (R02301, EC 6.3.3.2). Catalysed by glutamate formiminotransferase / 5-formyltetrahydrofolate cyclo-ligase: SPy_2083.
  5-Formiminotetrahydrofolate <=> Tetrahydrofolate. 5-Formiminotetrahydrofolate + L-Glutamate <=> Tetrahydrofolate + N-Formimino-L-glutamate (R02287, EC 2.1.2.5). Catalysed by glutamate formiminotransferase / 5-formyltetrahydrofolate cyclo-ligase: SPy_2083.
  5,10-Methenyltetrahydrofolate => Tetrahydrofolate. 5'-Phosphoribosylglycinamide + 5,10-Methenyltetrahydrofolate + H2O <=> 5'-Phosphoribosyl-N-formylglycinamide + Tetrahydrofolate (R04326, EC 2.1.2.2). Catalysed by phosphoribosylglycinamide formyltransferase 1: purN (SPy_0028).
  Folinic acid => Tetrahydrofolate. Folinic acid + L-Glutamate <=> Tetrahydrofolate + N-Formyl-L-glutamate (R03189, EC 2.1.2.5). Catalysed by glutamate formiminotransferase / 5-formyltetrahydrofolate cyclo-ligase: SPy_2083.
  10-Formyltetrahydrofolate <=> Tetrahydrofolate. 10-Formyltetrahydrofolate + 5'-Phosphoribosylglycinamide <=> Tetrahydrofolate + 5'-Phosphoribosyl-N-formylglycinamide (R04325, EC 2.1.2.2). Catalysed by phosphoribosylglycinamide formyltransferase 1: purN.
  Folate => Tetrahydrofolate. Tetrahydrofolate + 2 NAD+ <=> Folate + 2 NADH + 2 H+ (R00937, EC 1.5.1.3). Catalysed by dihydrofolate reductase: dyr.
  Folate => Tetrahydrofolate. Tetrahydrofolate + 2 NADP+ <=> Folate + 2 NADPH + 2 H+ (R00940, EC 1.5.1.3). Catalysed by dihydrofolate reductase: dyr.
  Folate <=> Dihydrofolate. Dihydrofolate + NAD+ <=> Folate + NADH + H+ (R02235, EC 1.5.1.3). Catalysed by dihydrofolate reductase: dyr.
  Folate <=> Dihydrofolate. Dihydrofolate + NADP+ <=> Folate + NADPH + H+ (R02236, EC 1.5.1.3). Catalysed by dihydrofolate reductase: dyr.

Other genes on the map:
  acoL (SPy_1031): putative dihydrolipoamide dehydrogenase, component E3 [K00382; EC 1.8.1.4]

Modules complete in this genome:
  C1-unit interconversion, prokaryotes (M00140)
